One subsystem of BH (cumbof/muODE), a genome-scale metabolic model of an organism or community that the file does not name: 4 reactions and 2 genes.

1. UDPglucose 4-epimerase, EC 5.1.3.2
   UDP-glucose <=> UDP-galactose  (cytosol)
   Genes: CP136423_1_1390

2. UDP-D-galactopyranose furanomutase, EC 5.4.99.9
   UDP-galactose <=> UDP-D-galacto-1,4-furanose  (cytosol)
   Genes: CP136423_1_1357

3. UDP-N-acetyl-D-glucosamine 4-epimerase, EC 5.1.3.7
   UDP-N-acetylglucosamine <=> UDP-N-acetyl-D-galactosamine  (cytosol)
   Genes: CP136423_1_1390

4. dTDPglucose 4-epimerase, EC 5.1.3.2
   dTDPglucose <=> dTDP-galactose  (cytosol)
   Genes: CP136423_1_1390

Genes: CP136423_1_1390, CP136423_1_1357

Subsystem: mycolyl-arabinogalactan-peptidoglycan complex biosynthesis